AGORA2 Helicobacter pylori GAM42Ai: genome-scale metabolic model of Helicobacter pylori GAM42Ai (version 2.01)
AGORA2 reconstructs the metabolism of human-associated microbes: drafts from KBase/ModelSEED refined with the DEMETER pipeline (Heinken et al. 2023, PMID 36658342).

The model has 1297 reactions, 1336 metabolites and 616 genes. Metabolites by compartment: cytoplasm 1116, extracellular 110, periplasm 110.
Reactions are grouped by the subsystem they have in other AGORA2 strains.

Subsystems (reactions, genes):
- Transport, periplasmatic: 211, 0
- Glycerophospholipid metabolism: 148, 34
- Exchange/demand reaction: 125, 104
- Fatty acid synthesis: 99, 6
- Nucleotide interconversion: 57, 28
- Cell wall biosynthesis: 36, 26
- Lipopolysaccharide biosynthesis: 31, 21
- Folate metabolism: 25, 20
- Arginine and proline metabolism: 24, 31
- Xenobiotics metabolism: 23, 14
- Glycolysis/gluconeogenesis: 22, 22
- Pentose phosphate pathway: 20, 17
- Ubiquinone and other terpenoid-quinone biosynthesis: 19, 8
- Peptide metabolism: 18, 3
- NAD metabolism: 16, 12
- Citric acid cycle: 15, 17
- Glycine, serine, alanine, and threonine metabolism: 15, 18
- Terpenoid backbone biosynthesis: 14, 10
- Valine, leucine, and isoleucine metabolism: 13, 7
- Lysine metabolism: 12, 16
- Vitamin B6 metabolism: 12, 13
- Tryptophan metabolism: 12, 18
- Vitamin B2 metabolism: 12, 11
- Flavonoid, isoflavonoid, and polyphenol metabolism: 12, 7
- Pyrimidine catabolism: 11, 7
- Purine catabolism: 11, 9
- CoA synthesis: 11, 10
- Miscellaneous: 11, 24
- Methionine and cysteine metabolism: 11, 11
- Pyruvate metabolism: 10, 20
- Vitamin B12 metabolism: 10, 1
- Aminosugar metabolism: 10, 11
- Alanine and aspartate metabolism: 10, 10
- Phenylalanine metabolism: 10, 12
- Fructose and mannose metabolism: 10, 13
- Fatty acid oxidation: 9, 7
- Pyrimidine synthesis: 9, 11
- Glutathione metabolism: 8, 6
- Biotin metabolism: 8, 7
- Heme synthesis: 8, 9
- Propanoate metabolism: 7, 10
- Glutamate metabolism: 7, 8
- Thiamine metabolism: 7, 10
- Respiration: 6, 6
- Tyrosine metabolism: 5, 8
- Beta-alanine metabolism: 5, 5
- Pentose and glucuronate interconversions: 5, 6
- Urea cycle: 5, 8
- Purine synthesis: 4, 4
- Nucleotide sugar metabolism: 4, 3
- Phenylpropanoid biosynthesis: 4, 2
- Drug metabolism: 4, 2
- Cholesterol metabolism: 4, 3
- O-glycan degradation: 4, 1
- Sulfur metabolism: 4, 5
- Vitamin A metabolism: 4, 7
- Zeatin biosynthesis: 3, 3
- Aminobenzoate degradation: 3, 3
- Nucleotide salvage pathway: 3, 3
- N-glycan degradation: 3, 3
- Galactose metabolism: 3, 7
- Tetrahydrobiopterin metabolism: 3, 2
- Glyoxylate and dicarboxylate metabolism: 3, 2
- Histidine metabolism: 3, 4
- Inositol phosphate metabolism: 3, 4
- ROS detoxification: 3, 6
- Chlorocyclohexane and chlorobenzene degradation: 2, 1
- Atrazine degradation: 2, 2
- Oxidative phosphorylation: 2, 3
- Squalene and cholesterol synthesis: 2, 3
- Methane metabolism: 2, 1
- Bile acid metabolism: 2, 0
- tRNA Charging: 2, 3
- Selenoamino acid metabolism: 2, 2
- Taurine and hypotaurine metabolism: 2, 4
- Histone phosphorylation: 2, 4
- Limonene and pinene degradation: 2, 2
- Unassigned: 2, 1
- Ascorbate and aldarate metabolism: 1, 2
- Benzoate degradation: 1, 1
- Butanoate metabolism: 1, 1
- Carbon fixation pathways in prokaryotes: 1, 2
- Plant polysaccharide degradation: 1, 1
- Transport, extracellular: 1, 0
- C5-branched dibasic acid metabolism: 1, 2
- Geraniol degradation: 1, 2
- Sphingolipid metabolism: 1, 1
- Naphthalene degradation: 1, 1
- Cyanoamino acid metabolism: 1, 2
- Isoquinoline alkaloid biosynthesis: 1, 1
- Others: 1, 2
- CoA catabolism: 1, 2
- Bile acid synthesis: 1, 4
- Reactions with no subsystem: 1, 0